S6_minglc_871_04-11-2021 (andreas-wagner-uzh/community-assembly-2022): Sulfur metabolism
Organism: an organism or community that the file does not name
5 reactions.
The model file names no subsystems; reactions are grouped by the subsystem or pathway that their identifiers have in BiGG, VMH, KEGG or MetaCyc, so a group may be only a fragment of its pathway.

1. Sulfur:oxygen oxidoreductase (R00781)
   H2O + O2 + S <-> Sulfite  (cytosol)

2. Methanethiol:oxygen oxidoreductase (R01851)
   H2O + O2 + MTTL <-> H2O2 + Formaldehyde + H2S  (cytosol)

3. sulfur:oxygen oxidoreductase (hydrogen-sulfide- and sulfite-forming) (R07365)
   4 H2O + O2 + 4 S <-> 2 H+ + 2 H2S + 2 Sulfite  (cytosol)

4. Sulfite:oxygen oxidoreductase (R00533)
   H2O2 + Sulfate -> H2O + O2 + Sulfite  (cytosol)

5. ADP:sulfate adenylyltransferase (R00530)
   ADP + Sulfate -> Phosphate + APS  (cytosol)